Lipopolysaccharide biosynthesis in Escherichia coli IAI1
Subsystem of AGORA2 Escherichia coli IAI1, a genome-scale metabolic model of Escherichia coli IAI1, version 2.01. It holds 31 reactions and 30 genes.

1. Glucosyltransferase IV, reversible, EC 2.4.1.-
   phosphate + Sucrose <-> D-Fructose + D-Glucose 1-phosphate  (cytosol)
   Genes: WP_000810500.1

2. 3-deoxy-D-manno-octulosonic-acid 8-phosphate synthease, reversible, EC 2.5.1.55
   D-Arabinose 5-phosphate + H2O + Phosphoenolpyruvate <-> 3-Deoxy-D-manno-octulosonate 8-phosphate + phosphate  (cytosol)
   Genes: ECIAI1_RS06300

3. 3-deoxy-manno-octulosonate-8-phosphatase, EC 3.1.3.45
   H2O + 3-Deoxy-D-manno-octulosonate 8-phosphate -> 3-Deoxy-D-manno-2-octulosonate + phosphate  (cytosol)
   Genes: ECIAI1_RS16760

4. 3-deoxy-manno-octulosonate cytidylyltransferase, EC 2.7.7.38
   CTP + 3-Deoxy-D-manno-2-octulosonate -> CMP-3-deoxy-D-manno-octulosonate + Diphosphate  (cytosol)
   Genes: (WP_000011590.1 or ECIAI1_RS04890) or (ECIAI1_RS00880 or ECIAI1_RS07155 or WP_000922446.1)

5. 3-deoxy-D-manno-octulosonic acid transferase, EC 2.4.99.13
   CMP-3-deoxy-D-manno-octulosonate + KDO-lipid IV(A) <-> CMP + H+ + KDO(2)-lipid IV(A)  (cytosol)

6. Endotoxin Synthesis (lauroyl transferase), EC 2.3.1.-
   Dodecanoyl-ACP (n-C12:0ACP) + KDO(2)-lipid IV(A) -> acyl carrier protein + KDO(2)-lipid IV(A) with laurate  (cytosol)
   Genes: ECIAI1_RS05575 or ECIAI1_RS12300 or ECIAI1_RS09810

7. Endotoxin Synthesis (myristoyl transferase), EC 2.3.1.-
   KDO(2)-lipid IV(A) with laurate + Myristoyl-ACP (n-C14:0ACP) -> acyl carrier protein + KDO(2)-lipid (A)  (cytosol)

8. heptosyltransferase I (LPS core synthesis), EC 2.4.1.-
   ADP-L-glycero-D-manno-heptose + KDO(2)-lipid (A) -> ADP + H+ + heptosyl-kdo2-lipidA  (cytosol)
   Genes: ECIAI1_RS18935

9. heptosyltransferase II (LPS core synthesis), EC 2.4.1.-
   ADP-L-glycero-D-manno-heptose + heptosyl-kdo2-lipidA -> ADP + H+ + heptosyl-heptosyl-kdo2-lipidA  (cytosol)
   Genes: ECIAI1_RS18930

10. LPS heptose kinase I (LPS core synthesis), EC 2.7.1.166
   ATP + heptosyl-heptosyl-kdo2-lipidA -> ADP + H+ + phospho-heptosyl-heptosyl-kdo2-lipidA  (cytosol)
   Genes: ECIAI1_RS18970

11. heptosyltransferase III (LPS core synthesis), EC 2.4.1.-
   ADP-L-glycero-D-manno-heptose + phospho-heptosyl-heptosyl-kdo2-lipidA -> ADP + H+ + heptosyl-phospho-heptosyl-heptosyl-kdo2-lipidA  (cytosol)
   Genes: ECIAI1_RS18980

12. LPS heptose kinase II (LPS core synthesis), EC 2.7.1.167
   ATP + heptosyl-phospho-heptosyl-heptosyl-kdo2-lipidA -> ADP + H+ + phospho-heptosyl-phospho-heptosyl-heptosyl-kdo2-lipidA  (cytosol)
   Genes: ECIAI1_RS18955

13. 3-deoxy-D-manno-octulosonic acid transferase III (LPS core biosynthesis), EC 2.4.99.12
   CMP-3-deoxy-D-manno-octulosonate + phospho-heptosyl-phospho-heptosyl-heptosyl-kdo2-lipidA -> CMP + H+ + kdo-phospho-heptosyl-phospho-heptosyl-heptosyl-kdo2-lipidA  (cytosol)

14. rhamnosyltransferase I (LPS core biosynthesis), EC 2.4.1.-
   dTDP-L-rhamnose + kdo-phospho-heptosyl-phospho-heptosyl-heptosyl-kdo2-lipidA -> dTDP + H+ + inner core oligosaccharide lipid A (E coli)  (cytosol)

15. glucosyltransferase I (LPS core synthesis), EC 2.4.1.-
   inner core oligosaccharide lipid A (E coli) + UDPglucose -> glucosyl-inner core oligosaccharide lipid A + H+ + UDP  (cytosol)
   Genes: ECIAI1_RS18975

16. galactosyltransferase I (LPS core synthesis), EC 2.4.1.-
   glucosyl-inner core oligosaccharide lipid A + UDPglucose -> galactosyl-glucosyl-inner core oligosaccharide lipid A + H+ + UDP  (cytosol)

17. glucosyltransferase II (LPS core synthesis), EC 2.4.1.-
   galactosyl-glucosyl-inner core oligosaccharide lipid A + UDPglucose -> glucosyl-galactosyl-glucosyl-inner core oligosaccharide lipid A + H+ + UDP  (cytosol)

18. glucosyltransferase III (LPS core synthesis), EC 2.4.1.-
   glucosyl-galactosyl-glucosyl-inner core oligosaccharide lipid A + UDPglucose -> glucosyl-glucosyl-galactosyl-glucosyl-inner core oligosaccharide lipid A + H+ + UDP  (cytosol)
   Genes: ECIAI1_RS18950

19. heptosyltransferase IV (LPS core synthesis), EC 2.4.1.56
   ADP-L-glycero-D-manno-heptose + glucosyl-glucosyl-galactosyl-glucosyl-inner core oligosaccharide lipid A -> ADP + core oligosaccharide lipid A + H+  (cytosol)

20. 3-deoxy-D-manno-octulosonic acid transferase, EC 2.4.99.12
   CMP-3-deoxy-D-manno-octulosonate + 2,3,23-Tetrakis(beta-hydroxymyristoyl)-D-glucosaminyl-1,6-beta-D-glucosamine 1,4-bisphosphate -> CMP + H+ + KDO-lipid IV(A)  (cytosol)

21. sedoheptulose 7-phosphate isomerase (reversible), EC 5.3.1.-
   Sedoheptulose 7-phosphate <-> D-Glycero-D-manno-heptose 7-phosphate  (cytosol)

22. D-glycero-D-manno-heptose 7-phosphate kinase, EC 2.7.1.167, 2.7.7.70
   ATP + D-Glycero-D-manno-heptose 7-phosphate -> ADP + D-Glycero-D-manno-heptose 1,7-bisphosphate + H+  (cytosol)

23. D-glycero-D-manno-heptose 1,7-bisphosphate phosphatase, EC 3.1.3.82, 3.1.3.83
   D-Glycero-D-manno-heptose 1,7-bisphosphate + H2O -> D-Glycero-D-manno-heptose 1-phosphate + phosphate  (cytosol)
   Genes: ECIAI1_RS01015

24. D-glycero-D-manno-hepose 1-phosphate adenyltransferase, EC 2.7.1.167, 2.7.7.70
   ATP + D-Glycero-D-manno-heptose 1-phosphate + H+ -> ADP-D-glycero-D-manno-heptose + Diphosphate  (cytosol)

25. ADP-D-glycero-D-manno-heptose epimerase, EC 5.1.3.20
   ADP-D-glycero-D-manno-heptose -> ADP-L-glycero-D-manno-heptose  (cytosol)
   Genes: ECIAI1_RS18925 or WP_001298927.1

26. dTDP-4-dehydrorhamnose reductase, reversible, EC 1.1.1.133
   dTDP-4-dehydro-6-deoxy-L-mannose(2-) + H+ + NADPH <-> dTDP-L-rhamnose + NADP+  (cytosol)

27. UDP-3-O-acetylglucosamine deacetylase, EC 3.5.1.108
   H2O + UDP-3-O-(3-hydroxytetradecanoyl)-N-acetylglucosamine -> Acetate + UDP-3-O-(3-hydroxytetradecanoyl)-D-glucosamine  (cytosol)
   Genes: ECIAI1_RS00485 or WP_000595482.1

28. UDP-3-O-(3-hydroxymyristoyl)glucosamine acyltransferase, EC 2.3.1.191
   (R)-3-Hydroxytetradecanoyl-[acyl-carrier protein] + UDP-3-O-(3-hydroxytetradecanoyl)-D-glucosamine -> acyl carrier protein + H+ + UDP-2,3-bis(3-hydroxytetradecanoyl)glucosamine  (cytosol)
   Genes: ECIAI1_RS00900 or ECIAI1_RS09780

29. Lipid A disaccaride synthase, EC 2.4.1.182
   2,3-Bis(3-hydroxytetradecanoyl)-beta-D-glucosaminyl 1-phosphate + UDP-2,3-bis(3-hydroxytetradecanoyl)glucosamine -> H+ + Lipid A Disaccharide + UDP  (cytosol)
   Genes: WP_000139659.1 or ECIAI1_RS00915

30. Tetraacyldisaccharide 4kinase, EC 2.7.1.130
   ATP + Lipid A Disaccharide -> ADP + H+ + 2,3,23-Tetrakis(beta-hydroxymyristoyl)-D-glucosaminyl-1,6-beta-D-glucosamine 1,4-bisphosphate  (cytosol)
   Genes: ECIAI1_RS04875 or WP_000570540.1

31. UDP-sugar hydrolase, EC 3.6.1.45
   H2O + UDP-2,3-bis(3-hydroxytetradecanoyl)glucosamine -> 2 H+ + 2,3-Bis(3-hydroxytetradecanoyl)-beta-D-glucosaminyl 1-phosphate + UMP  (cytosol)
   Genes: ECIAI1_RS02625